Path2Models BMID000000141583: Fatty acid elongation
Organism: Helicobacter felis (strain ATCC 49179 / NCTC 12436 / CS1)
2 reactions and 2 genes.
The model assigns no subsystems; reactions are grouped by the KEGG pathway of their KEGG reaction, so a group may be only a fragment of its pathway. Arrows are two-way because the pipeline did not curate directions.

- CoA + 3-oxohexanoyl-CoA <=> acetyl-CoA(4-) + butanoyl-CoA in the intracellular. butanoyl-CoA:acetyl-CoA C-butanoyltransferase (EC 2.3.1.155, 2.3.1.16, 2.3.1.9), encoded by HFELIS_RS02905.
- H2O + palmitoyl-CoA <=> H(+) + palmitate + CoA in the intracellular. Palmitoyl-CoA hydrolase (EC 3.1.2.2, 3.1.2.22), encoded by MetaCyc_GHMC_822_MONOMER.